Pathway: Metabolic pathways - Cuculus canorus (common cuckoo) (part 9 of 13)
KEGG pathway cuca01100
Organism: Cuculus canorus (common cuckoo) (Eukaryotes > Animals > Birds > other Neoaves)
Projected from a reference pathway through KEGG orthologs, so not all of it need apply to this organism.
Only part of this genome's gene assignments is listed here.

Further reactions:
* Chitobiose <=> N-Acetyl-D-glucosamine. Chitobiose + H2O <=> 2 N-Acetyl-D-glucosamine (R00022, EC 3.2.1.52). Catalysed by hexosaminidase: HEXB, HEXA.
* Uroporphyrinogen I <=> Coproporphyrinogen I. Uroporphyrinogen I <=> Coproporphyrinogen I + 4 CO2 (R04972, EC 4.1.1.37). Catalysed by uroporphyrinogen decarboxylase: UROD.
* Heme <=> Biliverdin. Heme + 3 [Reduced NADPH---hemoprotein reductase] + 3 Oxygen <=> Biliverdin + CO + Fe2+ + 3 [Oxidized NADPH---hemoprotein reductase] + 3 H2O (R00311, EC 1.14.14.18). Catalysed by heme oxygenase 1: HMOX1 (104065846); heme oxygenase 2: HMOX2 (104068127).
* Heme <=> Cytochrome c. Cytochrome c <=> Apocytochrome c + Heme (R02480, EC 4.4.1.17). Catalysed by cytochrome c heme-lyase: 104061558.
* Heme <=> Heme O. Heme + H2O + trans,trans-Farnesyl diphosphate <=> Heme O + Diphosphate (R07411, EC 2.5.1.141). Catalysed by heme o synthase: 104054810.
* Heme O <=> Heme A. Heme O + H2O + 2 Acceptor <=> Heme A + 2 Reduced acceptor (R07412, EC 1.17.99.9). Catalysed by heme a synthase: COX15 (104059740).
* L-Proline <=> Hydroxyproline. L-Proline + 2-Oxoglutarate + Oxygen <=> Hydroxyproline + Succinate + CO2 (R01252, EC 1.14.11.2). Catalysed by prolyl 4-hydroxylase: P4HA2 (104060517), P4HA3 (104064206), P4HA1 (104064290).
* Hydroxyproline <=> L-1-Pyrroline-3-hydroxy-5-carboxylate. Hydroxyproline + NAD+ <=> L-1-Pyrroline-3-hydroxy-5-carboxylate + NADH + H+ (R03291, EC 1.5.1.2). Catalysed by pyrroline-5-carboxylate reductase: PYCR1, PYCR3.
* Hydroxyproline <=> L-1-Pyrroline-3-hydroxy-5-carboxylate. Hydroxyproline + NADP+ <=> L-1-Pyrroline-3-hydroxy-5-carboxylate + NADPH + H+ (R03293, EC 1.5.1.2). Catalysed by pyrroline-5-carboxylate reductase: PYCR1, PYCR3.
* alpha-D-Ribose 1-phosphate <=> D-Ribose 5-phosphate (R01057, EC 5.4.2.2, 5.4.2.7). Catalysed by phosphoglucomutase: PGM1; phosphoglucomutase / phosphopentomutase: PGM2.
* UMP <=> UTP. UTP + H2O <=> UMP + Diphosphate (R00662, EC 3.6.1.9, 3.6.1.-). Catalysed by ectonucleotide pyrophosphatase/phosphodiesterase family member 1/3: ENPP3, ENPP1; putative bifunctional nucleoside triphosphate pyrophosphatase / methyltransferase: ASMTL.
* UMP <=> Uridine. UMP + H2O <=> Uridine + Orthophosphate (R00963, EC 3.1.3.5). Catalysed by 5'-nucleotidase: NT5C1B, 104057924, NT5C2, NT5C1A, NT5M, 104068908; 5'-nucleotidase: NT5E.
* UMP <=> Uridine. UTP + Uridine <=> UDP + UMP (R00967). Catalysed by uridine kinase: UCK2, UCKL1, UCK1, 104068792.
* UMP <=> Uridine. GTP + Uridine <=> GDP + UMP (R00968, EC 2.7.1.48). Catalysed by uridine kinase: UCK2, UCKL1, UCK1, 104068792.
* UMP <=> Uridine. ITP + Uridine <=> IDP + UMP (R00970). Catalysed by uridine kinase: UCK2, UCKL1, UCK1, 104068792.
* UMP <=> Uridine. dGTP + Uridine <=> dGDP + UMP (R01880). Catalysed by uridine kinase: UCK2, UCKL1, UCK1, 104068792.
* UMP <=> Uridine. dTTP + Uridine <=> dTDP + UMP (R02097). Catalysed by uridine kinase: UCK2, UCKL1, UCK1, 104068792.
* UMP <=> Uridine. dCTP + Uridine <=> dCDP + UMP (R02327). Catalysed by uridine kinase: UCK2, UCKL1, UCK1, 104068792.
* UMP <=> Uridine. dUTP + Uridine <=> dUDP + UMP (R02332). Catalysed by uridine kinase: UCK2, UCKL1, UCK1, 104068792.
* Riboflavin <=> FMN. FMN + H2O <=> Riboflavin + Orthophosphate (R00548, EC 3.1.3.2). Catalysed by tartrate-resistant acid phosphatase type 5: ACP5 (104063668); low molecular weight phosphotyrosine protein phosphatase: ACP1; lysosomal acid phosphatase: ACP2 (104067302).
* FAD <=> FMN. FAD + H2O <=> AMP + FMN (R00160, EC 3.6.1.9). Catalysed by ectonucleotide pyrophosphatase/phosphodiesterase family member 1/3: ENPP3, ENPP1.
* Thiamin diphosphate <=> Thiamin monophosphate. Thiamin diphosphate + H2O <=> Thiamin monophosphate + Orthophosphate (R00615, EC 3.6.1.15). Catalysed by nucleoside-triphosphatase: NTPCR.
* Thiamin diphosphate <=> Thiamin triphosphate. Thiamin diphosphate + ADP <=> Thiamin triphosphate + AMP (R11319, EC 2.7.4.3). Catalysed by adenylate kinase: AK5, AK7, AK2, AK4, AK1, AK8.
* 1-Phosphatidyl-D-myo-inositol <=> Inositol 1-phosphate. 1-Phosphatidyl-D-myo-inositol + H2O <=> Inositol 1-phosphate + 1,2-Diacyl-sn-glycerol (R03332, EC 3.1.4.11). Catalysed by phosphatidylinositol phospholipase C, gamma-1: PLCG1, 104063945; phosphatidylinositol phospholipase C, delta: PLCD4, PLCD1, PLCD3; phosphatidylinositol phospholipase C, beta: PLCB4, PLCB1, PLCB2; phosphatidylinositol phospholipase C, gamma-2: PLCG2; phosphatidylinositol phospholipase C, epsilon: PLCE1; phosphatidylinositol phospholipase C, zeta: PLCZ1; phosphatidylinositol phospholipase C, eta: PLCH1, PLCH2.
* Inositol 1-phosphate <=> myo-Inositol. Inositol 1-phosphate + H2O <=> myo-Inositol + Orthophosphate (R01185, EC 3.1.3.25). Catalysed by myo-inositol-1(or 4)-monophosphatase: IMPA2, IMPA1.
* 1-Phosphatidyl-D-myo-inositol <=> 1-Phosphatidyl-1D-myo-inositol 3-phosphate. ATP + 1-Phosphatidyl-D-myo-inositol <=> ADP + 1-Phosphatidyl-1D-myo-inositol 3-phosphate (R03362, EC 2.7.1.137, 2.7.1.154). Catalysed by phosphatidylinositol 3-kinase: PIK3C3 (104067509); phosphatidylinositol-4-phosphate 3-kinase: PIK3C2B (104060278), PIK3C2G (104065641), PIK3C2A (104068882).
* 1-Phosphatidyl-D-myo-inositol <=> 1-Phosphatidyl-1D-myo-inositol 3-phosphate. 1-Phosphatidyl-1D-myo-inositol 3-phosphate + H2O <=> 1-Phosphatidyl-D-myo-inositol + Orthophosphate (R03363, EC 3.1.3.64, 3.1.3.67). Catalysed by myotubularin: MTM1 (104063009); phosphatidylinositol-3,4,5-trisphosphate 3-phosphatase and dual-specificity protein phosphatase PTEN: PTEN (104060037).
* 1-Phosphatidyl-D-myo-inositol <=> 1-Phosphatidyl-1D-myo-inositol 4-phosphate. 1-Phosphatidyl-1D-myo-inositol 4-phosphate + H2O <=> 1-Phosphatidyl-D-myo-inositol + Orthophosphate (R11680, EC 3.1.3.-). Catalysed by phosphatidylinositol 4-phosphatase: SACM1L (104068848); phosphatidylinositol 4-phosphatase: INPP5F (104067765).
* 1-Phosphatidyl-1D-myo-inositol 4-phosphate <=> 1-Phosphatidyl-D-myo-inositol 4,5-bisphosphate. 1-Phosphatidyl-D-myo-inositol 4,5-bisphosphate + H2O <=> 1-Phosphatidyl-1D-myo-inositol 4-phosphate + Orthophosphate (R04404, EC 3.1.3.36). Catalysed by inositol polyphosphate 5-phosphatase INPP5B/F: OCRL (104060514), INPP5B (104062387); inositol polyphosphate 5-phosphatase INPP5E: INPP5E (104066841); synaptojanin: SYNJ2 (104061466), SYNJ1 (104064762).
* 1-Phosphatidyl-1D-myo-inositol 4-phosphate <=> 1-Phosphatidyl-1D-myo-inositol 3,4-bisphosphate. ATP + 1-Phosphatidyl-1D-myo-inositol 4-phosphate <=> ADP + 1-Phosphatidyl-1D-myo-inositol 3,4-bisphosphate (R05795, EC 2.7.1.154). Catalysed by phosphatidylinositol-4-phosphate 3-kinase: PIK3C2B, PIK3C2G, PIK3C2A.
* 1-Phosphatidyl-1D-myo-inositol 3,4-bisphosphate <=> 1-Phosphatidyl-1D-myo-inositol 3-phosphate. 1-Phosphatidyl-1D-myo-inositol 3,4-bisphosphate + H2O <=> 1-Phosphatidyl-1D-myo-inositol 3-phosphate + Orthophosphate (R07299, EC 3.1.3.66). Catalysed by inositol polyphosphate-4-phosphatase: INPP4A, INPP4B.
* (GlcN)1 (Ino-P)1 <=> 6-(alpha-D-glucosaminyl)-1D-myo-inositol. G00144 + H2O <=> 6-(alpha-D-glucosaminyl)-1D-myo-inositol + Phosphatidate (R06623, EC 3.1.4.50). Catalysed by glycosylphosphatidylinositol phospholipase D: GPLD1 (104062174).
* (GlcN)1 (Ino(acyl)-P)1 (Man)4 (EtN)1 (P)1 <=> (GlcN)1 (Ino(acyl)-P)1 (Man)4 (EtN)2 (P)2. Phosphatidylethanolamine + G00140 <=> 1,2-Diacyl-sn-glycerol + G00141 (R05923, EC 2.7.-.-). Catalysed by GPI ethanolamine phosphate transferase 2/3 subunit F: PIGF; GPI ethanolamine phosphate transferase 3 subunit O: PIGO.
* (GlcN)1 (Ino(acyl)-P)1 (Man)4 (EtN)2 (P)2 <=> (GlcN)1 (Ino(acyl)-P)1 (Man)4 (EtN)3 (P)3. Phosphatidylethanolamine + G00141 <=> 1,2-Diacyl-sn-glycerol + G00151 (R05924, EC 2.7.-.-). Catalysed by GPI ethanolamine phosphate transferase 2/3 subunit F: PIGF; ethanolamine phosphate transferase 2 subunit G: PIGG.
* 2-Polyprenyl-6-methoxyphenol <=> 2-Polyprenyl-6-methoxy-1,4-benzoquinone. 2-Polyprenyl-6-methoxyphenol + Oxygen <=> 2-Polyprenyl-6-methoxy-1,4-benzoquinone + H2O (R08773, EC 1.14.13.-). Catalysed by 4-hydroxy-3-polyprenylbenzoate 5-hydroxylase / 2-methoxy-6-polyprenylphenol 4-hydroxylase: COQ6.
* 2-Polyprenyl-6-methoxy-1,4-benzoquinone <=> 2-Polyprenyl-3-methyl-6-methoxy-1,4-benzoquinone. 2-Polyprenyl-6-methoxy-1,4-benzoquinone + S-Adenosyl-L-methionine <=> 2-Polyprenyl-3-methyl-6-methoxy-1,4-benzoquinone + S-Adenosyl-L-homocysteine (R08774). Catalysed by 2-methoxy-6-polyprenyl-1,4-benzoquinol methylase: COQ5.
* 2-Polyprenyl-3-methyl-6-methoxy-1,4-benzoquinone <=> 2-Polyprenyl-3-methyl-5-hydroxy-6-methoxy-1,4-benzoquinone. 2-Polyprenyl-3-methyl-6-methoxy-1,4-benzoquinone + Reduced acceptor + Oxygen <=> 2-Polyprenyl-3-methyl-5-hydroxy-6-methoxy-1,4-benzoquinone + Acceptor + H2O (R08775, EC 1.14.13.-). Catalysed by 3-demethoxyubiquinol 3-hydroxylase: COQ7.
* UDP-glucose <=> D-Glucose 1-phosphate. UDP-glucose + H2O <=> UMP + D-Glucose 1-phosphate (R00287, EC 3.6.1.9). Catalysed by ectonucleotide pyrophosphatase/phosphodiesterase family member 1/3: ENPP3, ENPP1.
* Sucrose <=> D-Glucose + D-Fructose. Sucrose + H2O <=> D-Fructose + D-Glucose (R00801, EC 3.2.1.20). Catalysed by alpha-glucosidase: 104056080; maltase-glucoamylase: SI, 104059944; lysosomal alpha-glucosidase: GAA (104059463), 104065991; neutral alpha-glucosidase C: GANC (104067371).
* D-Glucose 1-phosphate <=> alpha-D-Glucose 1,6-bisphosphate. 3-Phospho-D-glyceroyl phosphate + D-Glucose 1-phosphate <=> 3-Phospho-D-glycerate + alpha-D-Glucose 1,6-bisphosphate (R01660, EC 2.7.1.106). Catalysed by glucose-1,6-bisphosphate synthase: PGM2L1 (104064105).
* Cellobiose <=> D-Glucose. Cellobiose + H2O <=> 2 D-Glucose (R00306, EC 3.2.1.21). Catalysed by beta-glucosidase: 104065367; beta-glucosidase: 104063302.
* Cellodextrin <=> Cellobiose. Cellodextrin + (n-2) H2O <=> (n-2) D-Glucose + Cellobiose (R02887, EC 3.2.1.21). Catalysed by beta-glucosidase: 104065367; beta-glucosidase: 104063302.
* beta-D-Glucoside <=> D-Glucose. beta-D-Glucoside + H2O <=> D-Glucose + ROH (R03527, EC 3.2.1.21). Catalysed by beta-glucosidase: 104065367; beta-glucosidase: 104063302.
* UDP-glucuronate <=> D-Glucuronate. UDP-glucuronate + H2O <=> UDP + D-Glucuronate (R08615, EC 2.4.1.17). Catalysed by glucuronosyltransferase: 104059592, 104059593, 104059595, 104059596, 104059597, 104059598, 104059600, 104064696.
* D-Glucuronolactone <=> D-Glucarate. D-Glucuronolactone + NAD+ + 2 H2O <=> D-Glucarate + NADH + H+ (R02957, EC 1.2.1.3). Catalysed by aldehyde dehydrogenase (NAD+): ALDH3A2, ALDH2; aldehyde dehydrogenase family 9 member A1: ALDH9A1; aldehyde dehydrogenase family 7 member A1: ALDH7A1.
* L-Arabitol <=> L-Arabinose. L-Arabitol + NAD+ <=> L-Arabinose + NADH + H+ (R01758, EC 1.1.1.21). Catalysed by aldehyde reductase: 104055913, 104064598, 104067839, AKR1B1 (128853263).
* L-Arabitol <=> L-Arabinose. L-Arabitol + NADP+ <=> L-Arabinose + NADPH + H+ (R01759, EC 1.1.1.21). Catalysed by aldehyde reductase: 104055913, 104064598, 104067839, AKR1B1.
* (GlcNAc)3 (Man)3 (Asn)1 <=> (GlcNAc)3 (LFuc)1 (Man)3 (Asn)1. GDP-L-fucose + G00014 <=> GDP + G10770 (R09319, EC 2.4.1.68). Catalysed by glycoprotein 6-alpha-L-fucosyltransferase: FUT8.
* (Gal)1 (GlcNAc)3 (LFuc)1 (Man)3 (Asn)1 <=> (Gal)1 (GlcNAc)2 (LFuc)1 (Man)3 (Asn)1. G13057 + H2O <=> N-Acetyl-D-glucosamine + G13058 (R09323, EC 3.2.1.52). Catalysed by hexosaminidase: 104064587, HEXD (104068678).
* Indole-3-acetaldehyde <=> Indole-3-acetate. Indole-3-acetaldehyde + NAD+ + H2O <=> Indole-3-acetate + NADH + H+ (R02678, EC 1.2.1.3). Catalysed by aldehyde dehydrogenase (NAD+): ALDH3A2, ALDH2; aldehyde dehydrogenase family 9 member A1: ALDH9A1; aldehyde dehydrogenase family 7 member A1: ALDH7A1.
* L-Tryptophan <=> Indolepyruvate. L-Tryptophan + H2O + Oxygen <=> Indolepyruvate + Ammonia + Hydrogen peroxide (R00677, EC 1.4.3.2). Catalysed by L-amino-acid oxidase: IL4I1.
* 3,4-Dihydroxyphenylacetaldehyde <=> 3,4-Dihydroxyphenylacetate. 3,4-Dihydroxyphenylacetaldehyde + NAD+ + H2O <=> 3,4-Dihydroxyphenylacetate + NADH + H+ (R03300, EC 1.2.1.5). Catalysed by aldehyde dehydrogenase (NAD(P)+): 104064425, 104064477, 104064478.
* 3,4-Dihydroxyphenylacetaldehyde <=> 3,4-Dihydroxyphenylacetate. 3,4-Dihydroxyphenylacetaldehyde + NADP+ + H2O <=> 3,4-Dihydroxyphenylacetate + NADPH + H+ (R03302, EC 1.2.1.5). Catalysed by aldehyde dehydrogenase (NAD(P)+): 104064425, 104064477, 104064478.
* L-Formylkynurenine <=> Formylanthranilate. L-Formylkynurenine + H2O <=> Formylanthranilate + L-Alanine (R03936, EC 3.7.1.3). Catalysed by kynureninase: KYNU.
* Formylanthranilate <=> Anthranilate. Formylanthranilate + H2O <=> Formate + Anthranilate (R00988, EC 3.5.1.9). Catalysed by arylformamidase: AFMID.
* Anthranilate <=> L-Kynurenine. L-Kynurenine + H2O <=> Anthranilate + L-Alanine (R00987, EC 3.7.1.3). Catalysed by kynureninase: KYNU.
* L-Kynurenine <=> 4-(2-Aminophenyl)-2,4-dioxobutanoate. L-Kynurenine + 2-Oxoglutarate <=> 4-(2-Aminophenyl)-2,4-dioxobutanoate + L-Glutamate (R01956, EC 2.6.1.7). Catalysed by kynurenine---oxoglutarate transaminase / cysteine-S-conjugate beta-lyase / glutamine---phenylpyruvate transaminase: KYAT3, KYAT1; kynurenine/2-aminoadipate aminotransferase: AADAT.
* 3-Hydroxyanthranilate <=> Cinnavalininate. 2 3-Hydroxyanthranilate + 4 Oxygen <=> Cinnavalininate + 2 Superoxide + 2 Hydrogen peroxide + 2 H+ (R02670, EC 1.11.1.6). Catalysed by catalase: CAT.
* Nicotinate D-ribonucleotide <=> Nicotinate. Nicotinate D-ribonucleotide + Diphosphate + ADP + Orthophosphate <=> Nicotinate + 5-Phospho-alpha-D-ribose 1-diphosphate + ATP + H2O + H+ (R01724, EC 6.3.4.21). Catalysed by nicotinate phosphoribosyltransferase: NAPRT (104063948).
* Nicotinamide <=> 1-Methylnicotinamide. S-Adenosyl-L-methionine + Nicotinamide + H+ <=> S-Adenosyl-L-homocysteine + 1-Methylnicotinamide (R01269, EC 2.1.1.1). Catalysed by nicotinamide N-methyltransferase: NNMT (104068935).
* 1-Methylnicotinamide <=> N1-Methyl-4-pyridone-5-carboxamide. 1-Methylnicotinamide + Oxygen + H2O <=> N1-Methyl-4-pyridone-5-carboxamide + Hydrogen peroxide + H+ (R04085, EC 1.2.3.1). Catalysed by aldehyde oxidase: AOX1.
* 1-Methylnicotinamide <=> N1-Methyl-2-pyridone-5-carboxamide. 1-Methylnicotinamide + Oxygen + H2O <=> N1-Methyl-2-pyridone-5-carboxamide + Hydrogen peroxide + H+ (R08408, EC 1.2.3.1). Catalysed by aldehyde oxidase: AOX1.
* Nicotinate D-ribonucleotide <=> Deamino-NAD+. Deamino-NAD+ + H2O <=> AMP + Nicotinate D-ribonucleotide (R03004, EC 3.6.1.22, 3.6.1.9). Catalysed by ectonucleotide pyrophosphatase/phosphodiesterase family member 1/3: ENPP3, ENPP1; NAD+ diphosphatase: NUDT12 (104058387), NUDT13 (104060061).
* Nicotinate D-ribonucleotide <=> Nicotinate D-ribonucleoside. Nicotinate D-ribonucleotide + H2O <=> Nicotinate D-ribonucleoside + Orthophosphate (R03346, EC 3.1.3.5). Catalysed by 5'-nucleotidase: NT5C1B, 104057924, NT5C2, NT5C1A, NT5M, 104068908; 5'-nucleotidase: NT5E.
* Nicotinate D-ribonucleoside <=> Nicotinate. Nicotinate D-ribonucleoside + Orthophosphate <=> Nicotinate + alpha-D-Ribose 1-phosphate + H+ (R02295, EC 2.4.2.1). Catalysed by purine-nucleoside phosphorylase: 104068382, PNP.
* Nicotinate D-ribonucleotide <=> Nicotinate D-ribonucleoside. Nicotinate D-ribonucleotide + ADP <=> Nicotinate D-ribonucleoside + ATP (R03347, EC 2.7.1.173). Catalysed by nicotinamide/nicotinate riboside kinase: NMRK2 (104054858), 104055744, NMRK1 (104060433).
* NAD+ <=> Nicotinamide. NAD+ + H2O <=> Nicotinamide + ADP-ribose (R00102, EC 3.2.2.6). Catalysed by ADP-ribosyl cyclase 1: 104067733; ADP-ribosyl cyclase 2: BST1 (104067702); NAD(+) hydrolase SARM1: SARM1 (104058647).
* NAD+ <=> NADP+. ATP + NAD+ <=> ADP + NADP+ (R00104, EC 2.7.1.23). Catalysed by NAD+ kinase: NADK (104059827), NADK2 (104063835).
* NAD+ <=> Nicotinamide. NAD+ + Histone N6-acetyl-L-lysine + H2O <=> Nicotinamide + Histone-L-lysine + O-Acetyl-ADP-ribose + H+ (R10633, EC 2.3.1.286). Catalysed by NAD-dependent protein deacetylase sirtuin 1: SIRT1 (104065685); NAD-dependent protein deacetylase sirtuin 3: SIRT3 (104057244); NAD-dependent protein deacetylase/lipoamidase sirtuin 4: SIRT4 (104064563); NAD-dependent protein deacetylase sirtuin 5: SIRT5 (104062129); NAD-dependent protein deacetylase sirtuin 6: SIRT6 (104056227).
* NAD+ <=> Nicotinamide. NAD+ + Protein N6-acetyl-L-lysine + H2O <=> Nicotinamide + Protein lysine + O-Acetyl-ADP-ribose + H+ (R10634, EC 2.3.1.286). Catalysed by NAD-dependent protein deacetylase sirtuin 1: SIRT1; NAD-dependent protein deacetylase sirtuin 3: SIRT3; NAD-dependent protein deacetylase/lipoamidase sirtuin 4: SIRT4; NAD-dependent protein deacetylase sirtuin 5: SIRT5; NAD-dependent protein deacetylase sirtuin 6: SIRT6.
* NAD+ <=> NADP+. NADPH + NAD+ + H+ <=> NADP+ + NADH + H+ (R13176, EC 7.1.1.1). Catalysed by proton-translocating NAD(P)+ transhydrogenase: NNT (104062803).
* dGDP <=> dGTP. dGTP + Pyruvate <=> dGDP + Phosphoenolpyruvate (R01858, EC 2.7.1.40). Catalysed by pyruvate kinase: PKM.
* dGDP <=> dGMP. ATP + dGMP <=> ADP + dGDP (R02090, EC 2.7.4.8). Catalysed by guanylate kinase: GUK1.
* dCDP <=> dCMP. ATP + dCMP <=> ADP + dCDP (R01665, EC 2.7.4.14). Catalysed by UMP-CMP kinase: CMPK1; UMP-CMP kinase 2, mitochondrial: CMPK2.
* Links Enzyme N6-(lipoyl)lysine + 4-Methyl-2-oxopentanoate and [Dihydrolipoyllysine-residue (2-methylpropanoyl)transferase] S-(3-methylbutanoyl)dihydrolipoyllysine. 4-Methyl-2-oxopentanoate + Enzyme N6-(lipoyl)lysine <=> [Dihydrolipoyllysine-residue (2-methylpropanoyl)transferase] S-(3-methylbutanoyl)dihydrolipoyllysine + CO2 (R01702, EC 1.2.4.4). Catalysed by 2-oxoisovalerate dehydrogenase E1 component subunit alpha: BCKDHA; 2-oxoisovalerate dehydrogenase E1 component subunit beta: BCKDHB.
* L-Arginine <=> N(omega)-Hydroxyarginine. L-Arginine + Oxygen + NADPH + H+ <=> N(omega)-Hydroxyarginine + NADP+ + H2O (R00558, EC 1.14.13.39). Catalysed by nitric-oxide synthase, brain: NOS1 (104056123); nitric-oxide synthase, inducible: NOS2 (104064984).
* N(omega)-Hydroxyarginine <=> Nitric oxide. NADPH + 2 N(omega)-Hydroxyarginine + 2 Oxygen + H+ <=> NADP+ + 2 Nitric oxide + 2 L-Citrulline + 2 H2O (R00111, EC 1.14.13.39). Catalysed by nitric-oxide synthase, brain: NOS1; nitric-oxide synthase, inducible: NOS2.
* 4-Guanidinobutanoate <=> 4-Aminobutanoate. L-Arginine + 4-Aminobutanoate <=> L-Ornithine + 4-Guanidinobutanoate (R01989, EC 2.1.4.1). Catalysed by glycine amidinotransferase: GATM.
* 4-Aminobutanoate <=> Homocarnosine. ATP + L-Histidine + 4-Aminobutanoate <=> ADP + Orthophosphate + Homocarnosine (R01991, EC 6.3.2.11). Catalysed by carnosine synthase: CARNS1.
* 4-Aminobutanoate <=> Homocarnosine. Homocarnosine + H2O <=> 4-Aminobutanoate + L-Histidine (R01992, EC 3.4.13.18, 3.4.13.20). Catalysed by beta-Ala-His dipeptidase: CNDP1; cytosolic nonspecific dipeptidase: CNDP2.
* 4-Guanidinobutanoate <=> 4-Aminobutanoate. 4-Guanidinobutanoate + H2O <=> 4-Aminobutanoate + Urea (R01990, EC 3.5.3.7). Catalysed by taurocyamine/4-guanidinobutanoate/3-guanidinopropanoate hydrolase: AGMAT (104060573).
* D-Arginine <=> 5-Guanidino-2-oxopentanoate. D-Arginine + H2O + Oxygen <=> 5-Guanidino-2-oxopentanoate + Ammonia + Hydrogen peroxide (R02923, EC 1.4.3.3). Catalysed by D-amino-acid oxidase: DAO.
* L-Citrulline <=> L-Arginine. 2 L-Arginine + 4 Oxygen + 3 NADPH + 3 H+ <=> 2 Nitric oxide + 2 L-Citrulline + 3 NADP+ + 4 H2O (R00557, EC 1.14.13.39). Catalysed by nitric-oxide synthase, brain: NOS1; nitric-oxide synthase, inducible: NOS2.
* Pyridoxal phosphate <=> Pyridoxamine phosphate. Pyridoxamine phosphate + H2O + Oxygen <=> Pyridoxal phosphate + Ammonia + Hydrogen peroxide (R00277, EC 1.4.3.5). Catalysed by pyridoxamine 5'-phosphate oxidase: PNPO.
* Pyridoxamine phosphate <=> Pyridoxamine. ATP + Pyridoxamine <=> ADP + Pyridoxamine phosphate (R02493, EC 2.7.1.35). Catalysed by pyridoxine kinase: PDXK.
* Pyridoxamine phosphate <=> Pyridoxamine. Pyridoxamine + Orthophosphate <=> Pyridoxamine phosphate + H2O (R02494, EC 3.1.3.74). Catalysed by pyridoxal phosphatase: PDXP; pyridoxal phosphate phosphatase PHOSPHO2: PHOSPHO2.
* D-Gluconic acid <=> D-Glucono-1,5-lactone. D-Glucono-1,5-lactone + H2O <=> D-Gluconic acid (R01519, EC 3.1.1.17). Catalysed by gluconolactonase: RGN, 104063715.
* D-Gluconic acid <=> 6-Phospho-D-gluconate. ATP + D-Gluconic acid <=> ADP + 6-Phospho-D-gluconate (R01737, EC 2.7.1.12). Catalysed by gluconokinase: IDNK (104059919).
* Tryptamine <=> Indole-3-acetaldehyde. Tryptamine + H2O + Oxygen <=> Indole-3-acetaldehyde + Ammonia + Hydrogen peroxide (R02173, EC 1.4.3.4). Catalysed by monoamine oxidase: 104059252, 104059284.
* Pregnenolone <=> 3beta-Hydroxypregn-5-en-20-one sulfate. Pregnenolone + Sulfate <=> 3beta-Hydroxypregn-5-en-20-one sulfate + H2O (R08942, EC 3.1.6.2). Catalysed by steryl-sulfatase: STS.
* Pregnenolone <=> 3beta-Hydroxypregn-5-en-20-one sulfate. Pregnenolone + 3'-Phosphoadenylyl sulfate <=> 3beta-Hydroxypregn-5-en-20-one sulfate + Adenosine 3',5'-bisphosphate (R08978, EC 2.8.2.2). Catalysed by alcohol sulfotransferase: SULT2B1.
* 17alpha-Hydroxyprogesterone <=> Androstenedione. 17alpha-Hydroxyprogesterone + [Reduced NADPH---hemoprotein reductase] + Oxygen <=> Androstenedione + Acetate + [Oxidized NADPH---hemoprotein reductase] + H2O (R08518, EC 1.14.14.32). Catalysed by steroid 17alpha-monooxygenase / 17alpha-hydroxyprogesterone deacetylase: 104059767.
* 11beta-Hydroxyandrost-4-ene-3,17-dione <=> Adrenosterone. 11beta-Hydroxyandrost-4-ene-3,17-dione + NADP+ <=> Adrenosterone + NADPH + H+ (R04758, EC 1.1.1.146). Catalysed by corticosteroid 11-beta-dehydrogenase isozyme 1: 104060006, 104060020, HSD11B1L.
* Androstenedione <=> 5alpha-Androstane-3,17-dione. 5alpha-Androstane-3,17-dione + NADP+ <=> Androstenedione + NADPH + H+ (R10242, EC 1.3.1.22). Catalysed by 3-oxo-5-alpha-steroid 4-dehydrogenase 1: SRD5A1; 3-oxo-5-alpha-steroid 4-dehydrogenase 2: SRD5A2; 3-oxo-5-alpha-steroid 4-dehydrogenase 3 / polyprenol reductase: SRD5A3.
* 5alpha-Androstane-3,17-dione <=> Dihydrotestosterone. 5alpha-Androstane-3,17-dione + NADPH + H+ <=> Dihydrotestosterone + NADP+ (R13220, EC 1.1.1.64). Catalysed by testosterone 17beta-dehydrogenase (NADP+): HSD17B3.
* Androsterone <=> 5alpha-Androstane-3,17-dione. Androsterone + NAD+ <=> 5alpha-Androstane-3,17-dione + NADH + H+ (R02476, EC 1.1.1.-). Catalysed by 11-cis-retinol dehydrogenase / 3alpha-hydroxysteroid dehydrogenase: RDH5; retinol dehydrogenase / 3alpha-hydroxysteroid dehydrogenase: 104054618.
* Androsterone <=> Androsterone glucuronide. Androsterone + UDP-glucuronate <=> Androsterone glucuronide + UDP (R02478, EC 2.4.1.17). Catalysed by glucuronosyltransferase: 104059592, 104059593, 104059595, 104059596, 104059597, 104059598, 104059600, 104064696.
* Progesterone <=> 5beta-Pregnane-3,20-dione. 5beta-Pregnane-3,20-dione + Acceptor <=> Progesterone + Reduced acceptor (R02215, EC 1.3.99.6). Catalysed by 3-oxo-5-beta-steroid 4-dehydrogenase: AKR1D1.
* Progesterone <=> 5beta-Pregnane-3,20-dione. Progesterone + NADPH + H+ <=> 5beta-Pregnane-3,20-dione + NADP+ (R02219, EC 1.3.1.3). Catalysed by 3-oxo-5-beta-steroid 4-dehydrogenase: AKR1D1.
* Dehydroepiandrosterone <=> Dehydroepiandrosterone sulfate. Dehydroepiandrosterone sulfate + H2O <=> Dehydroepiandrosterone + Sulfate (R03404, EC 3.1.6.2). Catalysed by steryl-sulfatase: STS.
* Dehydroepiandrosterone <=> Dehydroepiandrosterone sulfate. 3'-Phosphoadenylyl sulfate + Dehydroepiandrosterone <=> Adenosine 3',5'-bisphosphate + Dehydroepiandrosterone sulfate (R03405, EC 2.8.2.2). Catalysed by alcohol sulfotransferase: SULT2B1.
* Estrone <=> Estradiol-17beta. Estradiol-17beta + NAD+ <=> Estrone + NADH + H+ (R02352, EC 1.1.1.62). Catalysed by 17beta-estradiol 17-dehydrogenase / very-long-chain 3-oxoacyl-CoA reductase: HSD17B12 (104067329); 17beta-estradiol 17-dehydrogenase / 3alpha(17beta)-hydroxysteroid dehydrogenase (NAD+): HSD17B2; 17beta-estradiol 17-dehydrogenase / 3beta-hydroxysteroid 3-dehydrogenase: HSD17B7.
* Estradiol-17beta <=> 19-Oxotestosterone. 19-Oxotestosterone + Oxygen + [Reduced NADPH---hemoprotein reductase] <=> Estradiol-17beta + Formate + [Oxidized NADPH---hemoprotein reductase] + H2O (R03087, EC 1.14.14.14). Catalysed by aromatase: 104054910.
* 19-Oxotestosterone <=> 19-Hydroxytestosterone. 19-Hydroxytestosterone + [Reduced NADPH---hemoprotein reductase] + Oxygen <=> 19-Oxotestosterone + [Oxidized NADPH---hemoprotein reductase] + 2 H2O (R04761, EC 1.14.14.14). Catalysed by aromatase: 104054910.
* 19-Hydroxytestosterone <=> Testosterone. Testosterone + [Reduced NADPH---hemoprotein reductase] + Oxygen <=> 19-Hydroxytestosterone + [Oxidized NADPH---hemoprotein reductase] + H2O (R02501, EC 1.14.14.14). Catalysed by aromatase: 104054910.
* Testosterone <=> Androstenediol. Testosterone + H+ + NADH <=> Androstenediol + NAD+ (R02499, EC 1.1.1.145, 5.3.3.1). Catalysed by 3beta-hydroxy-Delta5-steroid dehydrogenase / steroid Delta-isomerase: 104055667.
* Estriol <=> 16alpha-Hydroxyestrone. Estriol + NAD+ <=> 16alpha-Hydroxyestrone + NADH + H+ (R04681, EC 1.1.1.62). Catalysed by 17beta-estradiol 17-dehydrogenase / very-long-chain 3-oxoacyl-CoA reductase: HSD17B12; 17beta-estradiol 17-dehydrogenase / 3alpha(17beta)-hydroxysteroid dehydrogenase (NAD+): HSD17B2; 17beta-estradiol 17-dehydrogenase / 3beta-hydroxysteroid 3-dehydrogenase: HSD17B7.
* Estriol <=> 16alpha-Hydroxyestrone. Estriol + NADP+ <=> 16alpha-Hydroxyestrone + NADPH + H+ (R04682, EC 1.1.1.62). Catalysed by 17beta-estradiol 17-dehydrogenase / very-long-chain 3-oxoacyl-CoA reductase: HSD17B12; 17beta-estradiol 17-dehydrogenase / 3alpha(17beta)-hydroxysteroid dehydrogenase (NAD+): HSD17B2; 17beta-estradiol 17-dehydrogenase / 3beta-hydroxysteroid 3-dehydrogenase: HSD17B7.
* Estrone <=> Estradiol-17beta. Estradiol-17beta + NADP+ <=> Estrone + NADPH + H+ (R02353, EC 1.1.1.62). Catalysed by 17beta-estradiol 17-dehydrogenase / very-long-chain 3-oxoacyl-CoA reductase: HSD17B12; 17beta-estradiol 17-dehydrogenase / 3alpha(17beta)-hydroxysteroid dehydrogenase (NAD+): HSD17B2; 17beta-estradiol 17-dehydrogenase / 3beta-hydroxysteroid 3-dehydrogenase: HSD17B7.
* Estrone <=> 16alpha-Hydroxyestrone. Estrone + H+ + Oxygen + NADPH <=> 16alpha-Hydroxyestrone + NADP+ + H2O (R02356, EC 1.14.14.1). Catalysed by cytochrome P450 family 3 subfamily A: 104062520, 104062521.
* Thymidine <=> dTMP. ATP + Thymidine <=> ADP + dTMP (R01567, EC 2.7.1.21). Catalysed by thymidine kinase: TK1 (104057631), TK2 (104067234).
* dTMP <=> dTDP. dTDP + H2O <=> dTMP + Orthophosphate (R02092, EC 3.6.1.5). Catalysed by apyrase: 104059103, 104059134, 104059135, ENTPD1, ENTPD3.
* dTDP <=> dTTP. dTTP + H2O <=> dTDP + Orthophosphate (R02095, EC 3.6.1.5). Catalysed by apyrase: 104059103, 104059134, 104059135, ENTPD1, ENTPD3.
* dTTP <=> dTMP. dTTP + H2O <=> dTMP + Diphosphate (R11323, EC 3.6.1.9, 3.6.1.-). Catalysed by ectonucleotide pyrophosphatase/phosphodiesterase family member 1/3: ENPP3, ENPP1; putative bifunctional nucleoside triphosphate pyrophosphatase / methyltransferase: ASMTL.
* Thymidine <=> dTMP. dTMP + H2O <=> Thymidine + Orthophosphate (R01569, EC 3.1.3.5, 3.1.3.89). Catalysed by 5'-nucleotidase: NT5C1B, 104057924, NT5C2, NT5C1A, NT5M, 104068908; 5'-deoxynucleotidase: HDDC2; 5'-nucleotidase: NT5E.
* Thomsen-Friedenreich antigen <=> Sialyl T antigen. CMP-N-acetylneuraminate + Thomsen-Friedenreich antigen <=> CMP + Sialyl T antigen (R05913, EC 2.4.3.4). Catalysed by beta-galactoside alpha-2,3-sialyltransferase (sialyltransferase 4A): ST3GAL1 (104058497); beta-galactoside alpha-2,3-sialyltransferase (sialyltransferase 4B): ST3GAL2 (104067239).
* Sialyl T antigen <=> (Gal)1 (GalNAc)1 (Neu5Ac)2 (Ser/Thr)1. CMP-N-acetylneuraminate + Sialyl T antigen <=> CMP + G00027 (R05914, EC 2.4.3.3, 2.4.3.7). Catalysed by N-acetylgalactosaminide alpha-2,6-sialyltransferase (sialyltransferase 7C): ST6GALNAC3 (104057558); N-acetylgalactosaminide alpha-2,6-sialyltransferase (sialyltransferase 7D): ST6GALNAC4 (104066885); alpha-N-acetylgalactosaminide alpha-2,6-sialyltransferase (sialyltransferase 7B): ST6GALNAC2 (104068669).
* (GalNAc)1 (GlcNAc)1 (Ser/Thr)1 <=> (Gal)1 (GalNAc)1 (GlcNAc)1 (Ser/Thr)1. UDP-D-galactose + G00031 <=> UDP + G00032 (R07628, EC 2.4.1.-). Catalysed by beta-1,4-galactosyltransferase 5: B4GALT5.
* Biotin <=> Biotinyl-5'-AMP. ATP + Biotin <=> Diphosphate + Biotinyl-5'-AMP (R01074, EC 6.3.4.10, 6.3.4.11, 6.3.4.15, 6.3.4.9). Catalysed by biotin---protein ligase: 104059221, HLCS (104064784).
* Biotinyl-5'-AMP <=> Holo-[carboxylase]. Biotinyl-5'-AMP + Apo-[carboxylase] <=> AMP + Holo-[carboxylase] (R05145, EC 6.3.4.10, 6.3.4.11, 6.3.4.15, 6.3.4.9). Catalysed by biotin---protein ligase: 104059221, HLCS.
